Growth in Saccharomyces cerevisiae S288C
Subsystem of The Consensus Genome-Scale Metabolic Model of Yeast (SysBioChalmers/yeast-GEM), a genome-scale metabolic model of Saccharomyces cerevisiae S288C. It holds 9 reactions.

1. lipid pseudoreaction - merge
   lipid backbone + lipid chain → lipid  (cytoplasm)
   Evidence: PMID 18687109
   Note: pseudo-reaction part of the SLIMEr formalism (PR #112); units in mg/gDWh

2. biomass pseudoreaction
   55.3 ATP + 55.3 H2O + lipid + 3 NADPH + protein + carbohydrate + RNA + DNA + cofactor + ion → 55.3 ADP + biomass + 52.3 H+ + 3 NADP(+) + 55.3 phosphate  (cytoplasm)

3. cofactor pseudoreaction
   0.00019 coenzyme A + 1e-05 FAD + 1e-06 glutathione + 0.0173732 H+ + 0.00265 NAD + 0.00015 NADH + 0.00057 NADP(+) + 0.0027 NADPH + 0.00099 riboflavin + 1.2e-06 TDP + 6.34e-05 THF + 1e-06 heme a → cofactor  (cytoplasm)
   Note: added for BiomassUpdate (PR #174)

4. non-growth associated maintenance reaction
   ATP + H2O → ADP + H+ + phosphate  (cytoplasm)

5. protein pseudoreaction
   0.347737 Ala-tRNA(Ala) + 0.194296 Arg-tRNA(Arg) + 0.191468 Asn-tRNA(Asn) + 0.24036 Asp-tRNA(Asp) + 0.0375595 Cys-tRNA(Cys) + 0.14116 Gln-tRNA(Gln) + 0.296487 Glu-tRNA(Glu) + 0.283749 Gly-tRNA(Gly) + 0.0835671 His-tRNA(His) + 0.26549 Ile-tRNA(Ile) + 0.362523 Leu-tRNA(Leu) + 0.3294 Lys-tRNA(Lys) + 0.0814975 Met-tRNA(Met) + 0.166796 Phe-tRNA(Phe) + 0.179821 Pro-tRNA(Pro) + 0.277726 Ser-tRNA(Ser) + 0.235173 Thr-tRNA(Thr) + 0.0385698 Trp-tRNA(Trp) + 0.123026 Tyr-tRNA(Tyr) + 0.314605 Val-tRNA(Val) → 0.170091 H+ + 0.347737 tRNA(Ala) + 0.194296 tRNA(Arg) + 0.191468 tRNA(Asn) + 0.24036 tRNA(Asp) + 0.0375595 tRNA(Cys) + 0.14116 tRNA(Gln) + 0.296487 tRNA(Glu) + 0.283749 tRNA(Gly) + 0.0835671 tRNA(His) + 0.26549 tRNA(Ile) + 0.362523 tRNA(Leu) + 0.3294 tRNA(Lys) + 0.0814975 tRNA(Met) + 0.166796 tRNA(Phe) + 0.179821 tRNA(Pro) + 0.277726 tRNA(Ser) + 0.235173 tRNA(Thr) + 0.0385698 tRNA(Trp) + 0.123026 tRNA(Tyr) + 0.314605 tRNA(Val) + protein  (cytoplasm)

6. carbohydrate pseudoreaction
   0.73914 (1->3)-beta-D-glucan [cell envelope] + 0.24696 (1->6)-beta-D-glucan [cell envelope] + 0.02361 chitin [cytoplasm] + 0.35689 glycogen [cytoplasm] + 0.70204 mannan [cytoplasm] + 0.13655 trehalose [cytoplasm] → carbohydrate [cytoplasm]

7. RNA pseudoreaction
   0.0445348 AMP + 0.0432762 CMP + 0.0445348 GMP + 0.380676 H+ + 0.0579921 UMP → RNA  (cytoplasm)

8. DNA pseudoreaction
   0.0036 dAMP + 0.0024 dCMP + 0.0024 dGMP + 0.0036 dTMP + 0.024 H+ → DNA  (cytoplasm)

9. ion pseudoreaction
   0.0224361 H+ + 3.04e-05 iron(2+) + 0.00363 potassium + 0.00397 sodium + 0.02 sulphate + 0.00129 chloride + 0.00273 Mn(2+) + 0.000748 Zn(2+) + 0.000217 Ca(2+) + 0.00124254 Mg(2+) + 0.000659 Cu2(+) → ion  (cytoplasm)
   Note: added for BiomassUpdate (PR #174)